One subsystem of 2016_01_18_meoh_models (marichards/methanococcus), a genome-scale metabolic model of an organism or community that the file does not name: 3 reactions and 5 genes.

reaction | equation | compartment | EC | gene rule | PMID
L-Glutamate:ammonia ligase (ADP-forming) | ATP + NH3 + L-Glutamate => H+ + Phosphate + ADP + L-Glutamine | cytosol | 6.3.1.2 | mmp1206 | -
L-Glutamate:NADP+ oxidoreductase (transaminating) | NADP + 2 L-Glutamate <=> H+ + NADPH + L-Glutamine + 2-Oxoglutarate | cytosol | 1.4.1.13 | mmp0082 and mmp0081 and mmp0080 | -
L-aspartate:L-glutamine amido-ligase (AMP-forming) | H2O + ATP + L-Aspartate + L-Glutamine => PPi + L-Glutamate + AMP + L-Asparagine | cytosol | 6.3.5.4 | mmp0918 | -

Subsystem: Glutamine/Glutamate/Aspartate/Asparagine Biosynthesis